Path2Models BMID000000142801: Ether lipid metabolism
Organism: Klebsiella pneumoniae KCTC 2242
4 reactions and 1 gene.
The model assigns no subsystems; reactions are grouped by the KEGG pathway of their KEGG reaction, so a group may be only a fragment of its pathway. Arrows are two-way because the pipeline did not curate directions.

reaction | equation | compartment | EC | gene rule | PMID
MNXR47457_i: Plasmanylcholine 2-acylhydrolase | 1-alkyl-sn-glycero-3-phosphocholine + fatty acid anion <-> 2-acyl-1-alkyl-sn-glycero-3-phosphocholine + H2O | intracellular | 3.1.1.4 | KPN2242_24580 | -
MNXR7814_i: Acyl-CoA:1-alkyl-sn-glycero-3-phosphocholine O-acyltransferase | 1-alkyl-sn-glycero-3-phosphocholine + acyl-CoA <-> CoA + 2-acyl-1-alkyl-sn-glycero-3-phosphocholine | intracellular | 2.3.1.23, 2.3.1.63 | KPN2242_24580 | -
MNXR36416_i: Plasmenylethanolamine 2-acylhydrolase | 1-(alk-1-enyl)-sn-glycero-3-phosphoethanolamine + fatty acid anion <-> 1-(alk-1-enyl)-2-acyl-sn-glycero-3-phosphoethanolamine + H2O | intracellular | 3.1.1.4 | KPN2242_24580 | -
MNXR26371_i: Acyl-CoA:1-alkenylglycerophosphoethanolamine O-acyltransferase | CoA + 1-(alk-1-enyl)-2-acyl-sn-glycero-3-phosphoethanolamine <-> acyl-CoA + 1-(alk-1-enyl)-sn-glycero-3-phosphoethanolamine | intracellular | 2.3.1.121 | KPN2242_24580 | -